AGORA2 Staphylococcus aureus A5948: Arginine and proline metabolism
Organism: Staphylococcus aureus A5948
25 reactions and 28 genes.

1. 5-deoxyadenosine nuclosidase (5DOAN)
   5-Deoxyadenosine + H2O => 5-deoxyribose + Adenine  (cytosol)

2. acetylornithine transaminase (ACOTA), EC 2.6.1.11
   N(2)-acetyl-L-ornithine + 2-Oxoglutarate <=> 2-acetamido-5-oxopentanoate + L-glutamate  (cytosol)
   Genes: 553567.3.1110_7.peg or 553567.3.1120_7.peg

3. ornithine transacetylase (ORNTAC), EC 2.3.1.35
   N(2)-acetyl-L-ornithine + L-glutamate <=> N-acetyl-L-glutamate(2-) + Ornithine  (cytosol)
   Genes: 553567.3.1878_17.peg

4. acetylglutamate kinase (ACGK), EC 2.7.2.8
   N-acetyl-L-glutamate(2-) + ATP => N-acetyl-L-gamma-glutamyl phosphate(3-) + ADP  (cytosol)
   Genes: 553567.3.1109_19_1.peg

5. ornithine cyclodeaminase (ORNCD), EC 4.3.1.12
   Ornithine => Ammonium + L-proline  (cytosol)
   Genes: 553567.3.1778.peg

6. L-ProlineNADP+ 5-oxidoreductase (P5CRyr), EC 1.5.1.2
   NADP+ + L-proline <=> 1-Pyrroline-5-carboxylate + 2 H+ + NADPH  (cytosol)
   Genes: SAGG_RS09510

7. L-ProlineNAD+ 5-Oxidoreductase (PRO1x), EC 1.5.1.2, 1.5.99.8
   NAD+ + L-proline => 1-Pyrroline-5-carboxylate + 2 H+ + NADH  (cytosol)
   Genes: SAGG_RS09510

8. Proline Dehydrogenase (PROD2), EC 1.5.-.-, 1.5.99.8
   FAD + L-proline => 1-Pyrroline-5-carboxylate + FADH2 + H+  (cytosol)
   Genes: SAGG_RS08110

9. ornithine transaminase (ORNTA), EC 2.6.1.13
   2-Oxoglutarate + Ornithine => L-Glutamate 5-semialdehyde + L-glutamate  (cytosol)
   Genes: SAGG_RS11835

10. Adenosylmethionine Decarboxylase (ADMDC), EC 4.1.1.50
   S-Adenosyl-L-methionine + H+ => S-Adenosylmethioninamine + CO2  (cytosol)

11. allophanate hydrolase (ALPHNH), EC 3.5.1.54
   Allophanate + H2O + 3 H+ => 2 CO2 + 2 Ammonium  (cytosol)
   Genes: (SAGG_RS06735 or SAGG_RS18190) and (SAGG_RS18195 or SAGG_RS06740)

12. amidase (AMID), EC 3.5.1.4
   4-Guanidinobutanamide + H2O => 4-Guanidinobutanoate + Ammonium  (cytosol)
   Genes: SAGG_RS15530

13. amidase (AMID2), EC 3.5.1.4
   H2O + 2-Phenylacetamide => Ammonium + phenylacetate  (cytosol)
   Genes: SAGG_RS15530

14. amidase (AMID4), EC 3.5.1.4
   Acetamide + H2O => Acetate + Ammonium  (cytosol)
   Genes: SAGG_RS15530

15. amidase (AMID5), EC 3.5.1.4
   Acrylamide + H2O => acrylate + Ammonium  (cytosol)
   Genes: SAGG_RS15530

16. Arginine deiminase (ARGDA), EC 3.5.3.6
   L-arginine + H2O => L-citrulline + Ammonium  (cytosol)
   Genes: SAGG_RS10900

17. arginine decarboxylase (ARGDC), EC 4.1.1.19
   L-arginine + H+ => agmatinium(2+) + CO2  (cytosol)
   Genes: SAGG_RS17760

18. agmatinase (AGMT), EC 3.5.3.11
   agmatinium(2+) + H2O => Putrescine + Urea  (cytosol)

19. urease (UREA), EC 3.5.1.5
   H2O + 2 H+ + Urea => CO2 + 2 Ammonium  (cytosol)
   Genes: (SAGG_RS07450 and SAGG_RS07455 and SAGG_RS07460) or (SAGG_RS07430 and SAGG_RS07435 and SAGG_RS07440 and SAGG_RS07445)

20. Carbamate kinase (CBMKr), EC 2.7.2.2
   ATP + CO2 + Ammonium <=> ADP + Carbamoyl phosphate + 2 H+  (cytosol)
   Genes: SAGG_RS10915 or SAGG_RS13010

21. L-Erythro-4-Hydroxyglutamate:2-Oxoglutarate Aminotransferase (EHGLAT), EC 2.6.1.1
   2-Oxoglutarate + erythro-4-hydroxy-L-glutamate(1-) => 4-hydroxy-2-oxoglutarate(2-) + L-glutamate  (cytosol)
   Genes: SAGG_RS14930 or SAGG_RS07210

22. methylthioadenosine nucleosidase (MTAN), EC 3.2.2.16
   5-Methylthioadenosine + H2O => 5-Methylthio-D-ribose + Adenine  (cytosol)
   Genes: SAGG_RS06780 and SAGG_RS06780

23. Nitric Oxide Synthase (Intermediate Forming) (NOS1), EC 1.14.13.39
   L-arginine + H+ + NADPH + O2 => H2O + NADP+ + N-(omega)-Hydroxyarginine  (cytosol)
   Genes: SAGG_RS08810

24. N-(omega)-Hydroxyarginine,NADPH:oxygen oxidoreductase (nitric-oxide-forming) (NWHARGOX), EC 1.14.13.165
   NADPH + 2 N-(omega)-Hydroxyarginine + 2 O2 => 2 L-citrulline + 2 H2O + H+ + NADP+ + 2 Nitric oxide  (cytosol)
   Genes: SAGG_RS08810

25. Proline dehydrogenase (trans-4-Hydroxy-L-proline) (PROD3), EC 1.5.99.8
   trans-4-hydroxy-L-proline + FAD <=> L-1-Pyrroline-3-hydroxy-5-carboxylate + FADH2 + H+  (cytosol)
   Genes: SAGG_RS08110

Genes: 553567.3.1109_19_1.peg, 553567.3.1110_7.peg, 553567.3.1120_7.peg, SAGG_RS06735, SAGG_RS18190, SAGG_RS18195, SAGG_RS06740, SAGG_RS15530, SAGG_RS10900, SAGG_RS17760, SAGG_RS10915, SAGG_RS13010, SAGG_RS14930, SAGG_RS07210, SAGG_RS06780, SAGG_RS08810, 553567.3.1778.peg, SAGG_RS11835, 553567.3.1878_17.peg, SAGG_RS09510, SAGG_RS08110, SAGG_RS07450, SAGG_RS07455, SAGG_RS07460, SAGG_RS07430, SAGG_RS07435, SAGG_RS07440, SAGG_RS07445